alkane biosynthesis I in an organism or community that the file does not name
Subsystem of Leptolyngbya_sp.O-77 (paromita98/RECONSTRUCTION-OF-GENOME-SCALE-METABOLIC-MODEL), a genome-scale metabolic model of an organism or community that the file does not name. It holds 5 reactions and 2 genes.

reaction | equation | compartment | EC | gene rule | PMID
Octadecanal alkane-lyase | H+ + Octadecanal -> CO + Heptadecane | cytosol | 4.1.99.5 | NZ_AP017367_1_3481424_3480732 | -
myristate-[acyl-carrier-protein] ligase | ATP + ACP + Myristic acid -> PPi + H+ + AMP + Myristoyl-ACP | cytosol | 6.2.1.20 | NZ_AP017367_1_648663_650432 | -
laurate-[acyl-carrier-protein] ligase | ATP + ACP + ddca -> PPi + H+ + AMP + Dodecanoyl-ACP | cytosol | 6.2.1.20 | NZ_AP017367_1_648663_650432 | -
acyl-[acyl-carrier-protein] synthetase  (n-C10:0) | ATP + ACP + Decanoate -> PPi + H+ + AMP + Decanoyl-ACP | cytosol | 6.2.1.20 | NZ_AP017367_1_648663_650432 | -
acyl-[acyl-carrier-protein] synthetase  (n-C8:0) | ATP + ACP + octanoate -> PPi + H+ + AMP + Octanoyl-ACP | cytosol | 6.2.1.20 | NZ_AP017367_1_648663_650432 | -